# Monobactam biosynthesis - Haemophilus influenzae F3031 (nontypeable)
KEGG pathway hif00261
Organism: Haemophilus influenzae F3031 (nontypeable) (Prokaryotes > Bacteria > other Gammaproteobacteria > Haemophilus)
The steps and any description are KEGG's general ones. This genome's genes are matched to them by orthology.
Class: Metabolism > Biosynthesis of other secondary metabolites

## Reactions
L-Aspartate => 4-Phospho-L-aspartate. ATP + L-Aspartate <=> ADP + 4-Phospho-L-aspartate (R00480, EC 2.7.2.4). Catalysed by bifunctional aspartokinase / homoserine dehydrogenase 1: thrA (HIBPF_01310).
Pyruvate + L-Aspartate 4-semialdehyde => (2S,4S)-4-Hydroxy-2,3,4,5-tetrahydrodipicolinate. L-Aspartate 4-semialdehyde + Pyruvate <=> (2S,4S)-4-Hydroxy-2,3,4,5-tetrahydrodipicolinate + H2O (R10147, EC 4.3.3.7). Catalysed by 4-hydroxy-tetrahydrodipicolinate synthase: HIBPF_01990.
(2S,4S)-4-Hydroxy-2,3,4,5-tetrahydrodipicolinate => 2,3,4,5-Tetrahydrodipicolinate. 2,3,4,5-Tetrahydrodipicolinate + NAD+ + H2O <=> (2S,4S)-4-Hydroxy-2,3,4,5-tetrahydrodipicolinate + NADH + H+ (R04198, EC 1.17.1.8). Catalysed by 4-hydroxy-tetrahydrodipicolinate reductase: HIBPF_08430.
(2S,4S)-4-Hydroxy-2,3,4,5-tetrahydrodipicolinate => 2,3,4,5-Tetrahydrodipicolinate. 2,3,4,5-Tetrahydrodipicolinate + NADP+ + H2O <=> (2S,4S)-4-Hydroxy-2,3,4,5-tetrahydrodipicolinate + NADPH + H+ (R04199, EC 1.17.1.8). Catalysed by 4-hydroxy-tetrahydrodipicolinate reductase: HIBPF_08430.

## Other genes on the map
HIBPF_16350: aspartate-semialdehyde dehydrogenase [K00133; EC 1.2.1.11]
